One subsystem of blankName (SysBioChalmers/Yarrowia_Multifactor), a genome-scale metabolic model of Yarrowia lipolytica CLIB122: 40 reactions.

1. ceramide-2' (sphinganine:n-C24:0OH) transport
   ceramide-2'-(C24) [endoplasmic reticulum] <-> ceramide-2'-(C24) [Golgi]

2. ceramide-2' (sphinganine:n-C26:0OH) transport
   ceramide-2'-(C26) [endoplasmic reticulum] <-> ceramide-2'-(C26) [Golgi]

3. ceramide-3 (Phytosphingosine:n-C24:0OH) transport
   ceramide-3-(C24) [endoplasmic reticulum] <-> ceramide-3-(C24) [Golgi]

4. ceramide-3 (Phytosphingosine:n-C26:0OH) transport
   ceramide-3-(C26) [endoplasmic reticulum] <-> ceramide-3-(C26) [Golgi]

5. ceramide transport
   ceramide-1-(C24) [Golgi] <-> ceramide-1-(C24) [endoplasmic reticulum]

6. ceramide transport
   ceramide-2-(C24) [Golgi] <-> ceramide-2-(C24) [endoplasmic reticulum]

7. ceramide transport
   ceramide-4-(C24) [Golgi] <-> ceramide-4-(C24) [endoplasmic reticulum]

8. ceramide transport
   ceramide-1-(C26) [Golgi] <-> ceramide-1-(C26) [endoplasmic reticulum]

9. ceramide transport
   ceramide-2-(C26) [Golgi] <-> ceramide-2-(C26) [endoplasmic reticulum]

10. ceramide transport
   ceramide-4-(C26) [Golgi] <-> ceramide-4-(C26) [endoplasmic reticulum]

11. IPC transport
   inositol-P-ceramide A (C24) [Golgi] <-> inositol-P-ceramide A (C24) [endoplasmic reticulum]

12. IPC transport
   inositol-P-ceramide B (C24) [Golgi] <-> inositol-P-ceramide B (C24) [endoplasmic reticulum]

13. IPC transport
   inositol-P-ceramide B' (C24) [Golgi] <-> inositol-P-ceramide B' (C24) [endoplasmic reticulum]

14. IPC transport
   inositol-P-ceramide C (C24) [Golgi] <-> inositol-P-ceramide C (C24) [endoplasmic reticulum]

15. IPC transport
   inositol-P-ceramide D (C24) [Golgi] <-> inositol-P-ceramide D (C24) [endoplasmic reticulum]

16. IPC transport
   inositol-P-ceramide A (C26) [Golgi] <-> inositol-P-ceramide A (C26) [endoplasmic reticulum]

17. IPC transport
   inositol-P-ceramide B (C26) [Golgi] <-> inositol-P-ceramide B (C26) [endoplasmic reticulum]

18. IPC transport
   inositol-P-ceramide B' (C26) [Golgi] <-> inositol-P-ceramide B' (C26) [endoplasmic reticulum]

19. IPC transport
   inositol-P-ceramide C (C26) [Golgi] <-> inositol-P-ceramide C (C26) [endoplasmic reticulum]

20. IPC transport
   inositol-P-ceramide D (C26) [Golgi] <-> inositol-P-ceramide D (C26) [endoplasmic reticulum]

21. M(IP)2C transport
   inositol phosphomannosylinositol phosphoceramide A (C24) [Golgi] <-> inositol phosphomannosylinositol phosphoceramide A (C24) [endoplasmic reticulum]

22. M(IP)2C transport
   inositol phosphomannosylinositol phosphoceramide B (C24) [Golgi] <-> inositol phosphomannosylinositol phosphoceramide B (C24) [endoplasmic reticulum]

23. M(IP)2C transport
   inositol phosphomannosylinositol phosphoceramide B' (C24) [Golgi] <-> inositol phosphomannosylinositol phosphoceramide B' (C24) [endoplasmic reticulum]

24. M(IP)2C transport
   inositol phosphomannosylinositol phosphoceramide C (C24) [Golgi] <-> inositol phosphomannosylinositol phosphoceramide C (C24) [endoplasmic reticulum]

25. M(IP)2C transport
   inositol phosphomannosylinositol phosphoceramide D (C24) [Golgi] <-> inositol phosphomannosylinositol phosphoceramide D (C24) [endoplasmic reticulum]

26. M(IP)2C transport
   inositol phosphomannosylinositol phosphoceramide A (C26) [Golgi] <-> inositol phosphomannosylinositol phosphoceramide A (C26) [endoplasmic reticulum]

27. M(IP)2C transport
   inositol phosphomannosylinositol phosphoceramide B (C26) [Golgi] <-> inositol phosphomannosylinositol phosphoceramide B (C26) [endoplasmic reticulum]

28. M(IP)2C transport
   inositol phosphomannosylinositol phosphoceramide B' (C26) [Golgi] <-> inositol phosphomannosylinositol phosphoceramide B' (C26) [endoplasmic reticulum]

29. M(IP)2C transport
   inositol phosphomannosylinositol phosphoceramide C (C26) [Golgi] <-> inositol phosphomannosylinositol phosphoceramide C (C26) [endoplasmic reticulum]

30. M(IP)2C transport
   inositol phosphomannosylinositol phosphoceramide D (C26) [Golgi] <-> inositol phosphomannosylinositol phosphoceramide D (C26) [endoplasmic reticulum]

31. MIPC transport
   mannosylinositol phosphorylceramide A (C24) [Golgi] <-> mannosylinositol phosphorylceramide A (C24) [endoplasmic reticulum]

32. MIPC transport
   mannosylinositol phosphorylceramide B (C24) [Golgi] <-> mannosylinositol phosphorylceramide B (C24) [endoplasmic reticulum]

33. MIPC transport
   mannosylinositol phosphorylceramide B' (C24) [Golgi] <-> mannosylinositol phosphorylceramide B' (C24) [endoplasmic reticulum]

34. MIPC transport
   mannosylinositol phosphorylceramide C (C24) [Golgi] <-> mannosylinositol phosphorylceramide C (C24) [endoplasmic reticulum]

35. MIPC transport
   mannosylinositol phosphorylceramide D (C24) [Golgi] <-> mannosylinositol phosphorylceramide D (C24) [endoplasmic reticulum]

36. MIPC transport
   mannosylinositol phosphorylceramide A (C26) [Golgi] <-> mannosylinositol phosphorylceramide A (C26) [endoplasmic reticulum]

37. MIPC transport
   mannosylinositol phosphorylceramide B (C26) [Golgi] <-> mannosylinositol phosphorylceramide B (C26) [endoplasmic reticulum]

38. MIPC transport
   mannosylinositol phosphorylceramide B' (C26) [Golgi] <-> mannosylinositol phosphorylceramide B' (C26) [endoplasmic reticulum]

39. MIPC transport
   mannosylinositol phosphorylceramide C (C26) [Golgi] <-> mannosylinositol phosphorylceramide C (C26) [endoplasmic reticulum]

40. MIPC transport
   mannosylinositol phosphorylceramide D (C26) [Golgi] <-> mannosylinositol phosphorylceramide D (C26) [endoplasmic reticulum]

Subsystem: Transport, ER to Golgi